Cardiolipin Biosynthesis CL(14:1(11Z)/14:1(9Z)/18:0/20:1(13Z)) (SMP0008771, PW009629)

Organism: Saccharomyces cerevisiae
Category: Metabolite Pathway / Metabolic

Description:
The biosynthesis of cardiolipin (CL) begins in the endoplasmic reticulum. Glycerone phosphate interacts with an NADPH resulting in the release of NADP and glycerol 3-phosphate. Glycerol 3-phosphate reacts with glycerol-3-phosphate O-acyltransferase resulting in the release of 1-acyl-sn-glycerol 3-phosphate (lysophosphatidic acid or LysoPA). The resulting compound reacts with an acyl-CoA via lysophosphatidate acyltransferase, resulting in the release of a phosphatidic acid (PA or 1,2-diacyl-sn-glycerol 3-phosphate). Phosphatidic acid is transported to the mitochondrial outer membrane. Once in, it gets transported into the mitochondrial inner membrane. The phosphatidic acid reacts with cytidine triphosphate through a phosphatidate cytidyltransferase resulting in the release of a CDP-diacylglycerol (CDP-DG). The resulting compound reacts with a glycerol 3-phosphate through a CDP-diacylglycerol-glycerol-3-phosphate 3-phosphatidyltransferase resulting in the release of cytidine monophosphate and phosphatidylglycerophosphate (PGP). PGP reacts with phosphatidylglycerophosphatase GEP4 resulting in the release of phosphatidylglycerol (PG). PG reacts with a CDP-DG through a cardiolipin synthase resulting in the release of CL and cytidine monophosphate. Cardiolipin remodelling begins with the removal of an acyl chain to form 1-monolysocardiolipin (1-MLCL) via the lipase Cld1p. This is followed by the enzyme Taz1p transferring an acyl chain from a phospholipid (e.g. phosphatidylcholine) to reform cardiolipin.

Reactions:
1. Hydrogen Ion + Glycerone phosphate + NADPH => NADP + Glycerol 3-phosphate
2. (2E)-Hexadecenoyl-CoA + Glycerol 3-phosphate => Coenzyme A + 1-palmitoylglycerol 3-phosphate; catalysed by Glycerol-3-phosphate O-acyltransferase (GPT2, SCT1)
3. Palmityl-CoA + 1-palmitoylglycerol 3-phosphate => Coenzyme A + PA(14:1(11Z)/14:1(9Z)); catalysed by oleoyl-CoA: lysophosphatidate acyltransferase (LOA1, ALE1, TGL4, SLC1, TGL5)
4. Transport: PA(14:1(11Z)/14:1(9Z)) [Mitochondrial Outer Membrane] => PA(14:1(11Z)/14:1(9Z)) [Inner Membrane]; transporter: Ups1/Mdm35p heterodimer (UPS1, MDM35)
5. Transport: PA(14:1(11Z)/14:1(9Z)) [Endoplasmic Reticulum] => PA(14:1(11Z)/14:1(9Z)) [Mitochondrial Outer Membrane]; transporter: ERMES COMPLEX (MMM1, MDM12, MDM10, MDM34)
6. PA(14:1(11Z)/14:1(9Z)) + Cytidine triphosphate + Hydrogen Ion => CDP-DG(14:1(11Z)/14:1(9Z)) + Pyrophosphate; catalysed by Phosphatidate cytidylyltransferase (CDS1, TAM41); EC 2.7.7.41
7. CDP-DG(14:1(11Z)/14:1(9Z)) + Glycerol 3-phosphate => Cytidine monophosphate + PGP(16:0/16:0) + Hydrogen Ion; catalysed by CDP-diacylglycerol--glycerol-3-phosphate 3-phosphatidyltransferase (PGS1); EC 2.7.8.5
8. Water + PGP(16:0/16:0) => PG(16:0/16:0) + Phosphate; catalysed by Phosphatidylglycerophosphatase GEP4, mitochondrial (GEP4); EC 3.1.3.27
9. PG(16:0/16:0) + CDP-DG(18:0/20:1(13Z)) => Cytidine monophosphate + Hydrogen Ion + CL(14:1(11Z)/14:1(9Z)/18:0/20:1(13Z)); catalysed by Cardiolipin synthase (CMP-forming) (CRD1); EC 2.7.8.41
10. CL(14:1(11Z)/14:1(9Z)/18:0/20:1(13Z)) => CL(14:1(11Z)/14:1(9Z)/18:0/20:1(13Z)) (the change is not specified)
11. CL(14:1(11Z)/14:1(9Z)/18:0/20:1(13Z)) => 1-MLCL(0:0/16:0/16:0/16:0); catalysed by lipase Cldp1 (CENPK1137D_3078)
12. 1-MLCL(0:0/16:0/16:0/16:0) => 2-MLCL(16:0/16:0/16:0/0:0)
13. 2-MLCL(16:0/16:0/16:0/0:0) => 2-MLCL(16:0/16:0/16:0/0:0) (the change is not specified)
14. 2-MLCL(16:0/16:0/16:0/0:0) => CL(14:1(11Z)/14:1(9Z)/18:0/20:1(13Z)); catalysed by transacylase Taz1p (CENPK1137D_1833)

Proteins:
Glycerol-3-phosphate O-acyltransferase 2 (GPT2, P36148); Glycerol-3-phosphate O-acyltransferase 1 (SCT1, P32784); acyl-CoA:lyso-phospholipid acyltransferase (ALE1, Q08548); Probable 1-acyl-sn-glycerol-3-phosphate acyltransferase (SLC1, P33333); Lipase 4 (TGL4, P36165); Lysophosphatidic acid:oleoyl-CoA acyltransferase 1 (LOA1, Q06508); Lipase 5 (TGL5, Q12043); CDP-diacylglycerol--glycerol-3-phosphate 3-phosphatidyltransferase (PGS1, P25578); Phosphatidate cytidylyltransferase, mitochondrial (TAM41, P53230); Phosphatidylglycerophosphatase GEP4, mitochondrial (GEP4, P38812); Protein UPS1, mitochondrial (UPS1, Q05776); Mitochondrial distribution and morphology protein 34 (MDM34, P53083); Phosphatidate cytidylyltransferase (CDS1, P38221); Mitochondrial distribution and morphology protein 35 (MDM35, O60200); Maintenance of mitochondrial morphology protein 1 (MMM1, P41800); Mitochondrial distribution and morphology protein 10 (MDM10, P18409); Mitochondrial distribution and morphology protein 12 (MDM12, Q92328); Cardiolipin synthase (CMP-forming) (CRD1, Q07560); lipase Cldp1 (CENPK1137D_3078, N1P9W4); transacylase Taz1p (CENPK1137D_1833, N1NWI7)

Metabolites:
(2E)-Hexadecenoyl-CoA; 1-MLCL(0:0/16:0/16:0/16:0); 1-palmitoylglycerol 3-phosphate; 2-MLCL(16:0/16:0/16:0/0:0); CDP-DG(14:1(11Z)/14:1(9Z)); CDP-DG(18:0/20:1(13Z)); CL(14:1(11Z)/14:1(9Z)/18:0/20:1(13Z)); Coenzyme A; Cytidine monophosphate; Cytidine triphosphate; Glycerol 3-phosphate; Glycerone phosphate; Hydrogen Ion; NADP; NADPH; PA(14:1(11Z)/14:1(9Z)); PG(16:0/16:0); PGP(16:0/16:0); Palmityl-CoA; Phosphate; Pyrophosphate; Water

References:
PMID 8196651, PMID 7961476, PMID 15210723, PMID 7476212, PMID 8789261, PMID 9169874, PMID 11544256, PMID 8196765, PMID 24374639, PMID 7608137, PMID 1332308, PMID 8972579, PMID 8203164